Porphyrin and chlorophyll metabolism in Corynebacterium halotolerans YIM 70093 = DSM 44683
Subsystem of Path2Models BMID000000142765, a genome-scale metabolic model of Corynebacterium halotolerans YIM 70093 = DSM 44683. It holds 21 reactions and 19 genes.
The model assigns no subsystems; reactions are grouped by the KEGG pathway of their KEGG reaction, so a group may be only a fragment of its pathway. Arrows are two-way because the pipeline did not curate directions.

reaction | equation | compartment | EC | gene rule | PMID
protoheme IX farnesyltransferase | H2O + heme b + Farnesyl diphosphate ⇌ diphosphate(3-) + ferroheme o | intracellular | 2.5.1.- | A605_07625 | -
R07412 | ferroheme o ⇌ heme a | intracellular | - | A605_07615 | -
L-glutamate:tRNA(Glu) ligase (AMP-forming) | ATP + L-glutamate + tRNA(Glu) ⇌ diphosphate(3-) + AMP + L-glutamyl-tRNA(Glu) | intracellular | 6.1.1.17, 6.1.1.24 | A605_01450 or A605_06590 | -
L-glutamate-semialdehyde: NADP+ oxidoreductase(L-glutamyl-tRNA(Glu)-forming) | H(+) + NADPH + L-glutamyl-tRNA(Glu) ⇌ (S)-4-amino-5-oxopentanoic acid zwitterion + NADP(+) + tRNA(Glu) | intracellular | 1.2.1.70 | A605_02035 | -
(S)-4-Amino-5-oxopentanoate 4,5-aminomutase | 5-aminolevulinate ⇌ (S)-4-amino-5-oxopentanoic acid zwitterion | intracellular | 5.4.3.8 | A605_02110 | -
protoheme ferro-lyase (protoporphyrin-forming) | 2 H(+) + heme b ⇌ Fe(2+) + Protoporphyrin | intracellular | 4.99.1.1 | A605_07500 | -
Fe(II):oxygen oxidoreductase | 4 H(+) + 4 Fe(2+) + dioxygen ⇌ 4 Fe(3+) + 2 H2O | intracellular | 1.16.3.1 | A605_00510 | -
Hemoglobin:oxygen oxidoreductase (alpha-methylene-oxydizing, hydroxylating) | Fe(3+) + 3 H2O + carbon monoxide(1+) + biliverdin(2-) + FAD + globin ⇌ FADH2 + 3 dioxygen + hemoglobin | intracellular | 1.14.99.3 | A605_00515 | -
protoporphyrinogen-IX:oxygen oxidoreductase | 3 hydrogen peroxide + Protoporphyrin ⇌ protoporphyrinogen(2-) + 3 dioxygen | intracellular | 1.3.3.4 | A605_02095 | -
precorrin-3A,NADH:oxygen oxidoreductase (20-hydroxylating) | H(+) + NADH(2-) + precorrin-3A(7-) + dioxygen ⇌ precorrin-3B(7-) + H2O + NAD(+) | intracellular | 1.14.13.83 | A605_07270 | -
Coproporphyrinogen:oxygen oxidoreductase(decarboxylating) | 2 H(+) + dioxygen + coproporphyrinogen III(4-) ⇌ 2 CO(2) + 2 H2O + protoporphyrinogen(2-) | intracellular | 1.3.3.3 | A605_10435 | -
coproporphyrinogen-III:S-adenosyl-L-methionine oxidoreductase(decarboxylating) | 2 CO(2) + 2 5'-deoxyadenosine + protoporphyrinogen(2-) + 2 L-methionine zwitterion ⇌ 2 S-adenosyl-L-methionine + coproporphyrinogen III(4-) | intracellular | 1.3.99.22 | A605_10435 | -
S-adenosyl-L-methionine:uroporphyrin-III C-methyltransferase | H(+) + 2 S-adenosyl-L-homocysteine + dihydrosirohydrochlorin ⇌ 2 S-adenosyl-L-methionine + uroporphyrinogen III(8-) | intracellular | 2.1.1.107 | A605_02050 or A605_08705 | -
Uroporphyrinogen-III carboxy-lyase | 4 H(+) + uroporphyrinogen III(8-) ⇌ 4 CO(2) + coproporphyrinogen III(4-) | intracellular | 4.1.1.37 | A605_02090 | -
Uroporphyrinogen I carboxy-lyase | 4 H(+) + uroporphyrinogen I ⇌ 4 CO(2) + coproporphyrinogen I | intracellular | 4.1.1.37 | A605_02090 | -
Hydroxymethylbilane hydro-lyase(cyclizing) | H2O + uroporphyrinogen III(8-) ⇌ preuroporphyrinogen(8-) | intracellular | 4.2.1.75 | A605_02050 | -
porphobilinogen:(4-[2-carboxyethyl]-3-[carboxymethyl]pyrrol-2-yl)methyltransferase (hydrolysing) | H2O + 4 porphobilinogen(1-) ⇌ 4 NH4(+) + preuroporphyrinogen(8-) | intracellular | 2.5.1.61, 4.2.1.24, 4.3.1.8 | A605_02040 | -
protoporphyrinogen IX:menaquinone oxidoreductase | Protoporphyrin + 3 Menaquinol ⇌ protoporphyrinogen(2-) + 3 Menaquinone | intracellular | 1.3.5.3 | A605_02095 | -
Magnesium-protoporphyrin IX chelatase | H2O + ATP + Mg(2+) + Protoporphyrin ⇌ 3 H(+) + ADP + phosphate + Mg-protoporphyrin | intracellular | 6.6.1.1 | A605_05125 | -
5-aminolevulinate hydro-lyase (adding 5-aminolevulinate and cyclizing; porphobilinogen-forming) | H(+) + 2 H2O + porphobilinogen(1-) ⇌ 2 5-aminolevulinate | intracellular | 4.2.1.24 | A605_02055 | -
Nicotinate-nucleotide:dimethylbenzimidazole phospho-D-ribosyltransferase | H(+) + alpha-ribazole 5'-phosphate(2-) + nicotinate ⇌ 5,6-dimethylbenzimidazole + nicotinate beta-D-ribonucleotide | intracellular | 2.4.2.21 | A605_09650 | -

Genes: A605_10435, A605_07625, A605_07500, A605_00510, A605_05125, A605_02095, A605_02090, A605_02050, A605_08705, A605_02040, A605_02055, A605_02110, A605_02035, A605_01450, A605_06590, A605_07270, A605_09650, A605_07615, A605_00515